A KEGG organism pathway
Organism: Acinetobacter lanii (Prokaryotes > Bacteria > other Gammaproteobacteria > Acinetobacter)
Genes are placed on KEGG's reference pathway by orthology. The organism may not use every step.

## Reaction sequence 1
1. L-Glutamate => L-Glutamyl-tRNA(Glu). tRNA(Glu) + L-Glutamate + ATP <=> L-Glutamyl-tRNA(Glu) + Diphosphate + AMP (R05578, EC 6.1.1.17). Catalysed by glutamyl-tRNA synthetase: G8D99_01255.
2. L-Glutamyl-tRNA(Glu) => (S)-4-Amino-5-oxopentanoate. L-Glutamyl-tRNA(Glu) + NADPH + H+ <=> (S)-4-Amino-5-oxopentanoate + tRNA(Glu) + NADP+ (R04109, EC 1.2.1.70). Catalysed by glutamyl-tRNA reductase: G8D99_11180.
3. (S)-4-Amino-5-oxopentanoate => 5-Aminolevulinate. 5-Aminolevulinate <=> (S)-4-Amino-5-oxopentanoate (R02272, EC 5.4.3.8). Catalysed by glutamate-1-semialdehyde 2,1-aminomutase: hemL (G8D99_10300).
4. 5-Aminolevulinate => Porphobilinogen. 2 5-Aminolevulinate <=> Porphobilinogen + 2 H2O (R00036, EC 4.2.1.24). Catalysed by porphobilinogen synthase: hemB (G8D99_11745).
5. Porphobilinogen => Hydroxymethylbilane. 4 Porphobilinogen + H2O <=> Hydroxymethylbilane + 4 Ammonia (R00084, EC 2.5.1.61). Catalysed by hydroxymethylbilane synthase: hemC (G8D99_14280).
6. Hydroxymethylbilane => Uroporphyrinogen III. Hydroxymethylbilane <=> Uroporphyrinogen III + H2O (R03165, EC 4.2.1.75). Catalysed by uroporphyrinogen-III synthase: G8D99_07490, G8D99_14275.
7. Uroporphyrinogen III => Coproporphyrinogen III. Uroporphyrinogen III <=> Coproporphyrinogen III + 4 CO2 (R03197, EC 4.1.1.37). Catalysed by uroporphyrinogen decarboxylase: G8D99_04310.
8. Coproporphyrinogen III => Protoporphyrinogen IX. Coproporphyrinogen III + Oxygen <=> Protoporphyrinogen IX + 2 CO2 + 2 H2O (R03220, EC 1.3.3.3). Catalysed by coproporphyrinogen III oxidase: hemF (G8D99_01730).
9. Protoporphyrinogen IX => Protoporphyrin. Protoporphyrinogen IX + 3 Acceptor <=> Protoporphyrin + 3 Reduced acceptor (R12605, EC 1.3.99.-). Catalysed by protoporphyrinogen IX oxidase: hemJ (G8D99_11955).
10. Protoporphyrin => Heme. Protoporphyrin + Fe2+ <=> Heme + 2 H+ (R00310, EC 4.98.1.1). Catalysed by protoporphyrin/coproporphyrin ferrochelatase: hemH (G8D99_01640).

## Reaction sequence 2
1. L-Glutamyl-tRNA(Glu) => (S)-4-Amino-5-oxopentanoate. Reaction R04109 (G8D99_11180), as in step 2 of reaction sequence 1.
2. (S)-4-Amino-5-oxopentanoate => 5-Aminolevulinate. Reaction R02272 (hemL), as in step 3 of reaction sequence 1.
3. 5-Aminolevulinate => Porphobilinogen. Reaction R00036 (hemB), as in step 4 of reaction sequence 1.
4. Porphobilinogen => Hydroxymethylbilane. Reaction R00084 (hemC), as in step 5 of reaction sequence 1.
5. Hydroxymethylbilane => Uroporphyrinogen III. Reaction R03165 (G8D99_07490, G8D99_14275), as in step 6 of reaction sequence 1.
6. Uroporphyrinogen III => Precorrin 2. 2 S-Adenosyl-L-methionine + Uroporphyrinogen III <=> 2 S-Adenosyl-L-homocysteine + Precorrin 2 (R03194, EC 2.1.1.107). Catalysed by uroporphyrin-III C-methyltransferase / precorrin-2 dehydrogenase / sirohydrochlorin ferrochelatase: cobA (G8D99_11310).
7. Precorrin 2 => Sirohydrochlorin. Precorrin 2 + NAD+ <=> Sirohydrochlorin + NADH + H+ (R03947, EC 1.3.1.76). Catalysed by uroporphyrin-III C-methyltransferase / precorrin-2 dehydrogenase / sirohydrochlorin ferrochelatase: cobA.
8. Sirohydrochlorin => Siroheme. Siroheme + 2 H+ <=> Fe2+ + Sirohydrochlorin (R02864, EC 4.99.1.4). Catalysed by uroporphyrin-III C-methyltransferase / precorrin-2 dehydrogenase / sirohydrochlorin ferrochelatase: cobA.

## Reaction sequence 3
1. UMP <=> UDP. ATP + UMP <=> ADP + UDP (R00158, EC 2.7.4.22). Catalysed by uridylate kinase: pyrH (G8D99_07055).
2. UDP <=> UTP. ATP + UDP <=> ADP + UTP (R00156, EC 2.7.4.6). Catalysed by nucleoside-diphosphate kinase: ndk (G8D99_02480).
3. UTP => CTP. ATP + UTP + Ammonia <=> ADP + Orthophosphate + CTP (R00571, EC 6.3.4.2). Catalysed by CTP synthase: G8D99_06825. Alternatively: ATP + UTP + L-Glutamine + H2O <=> ADP + Orthophosphate + CTP + L-Glutamate (R00573, EC 6.3.4.2). Catalysed by CTP synthase: G8D99_06825.
4. CTP <=> CDP. ATP + CDP <=> ADP + CTP (R00570, EC 2.7.4.6). Catalysed by nucleoside-diphosphate kinase: ndk.

## Reaction sequence 4
1. Pantothenate => D-4'-Phosphopantothenate. ATP + Pantothenate <=> ADP + D-4'-Phosphopantothenate (R03018, EC 2.7.1.33). Catalysed by type III pantothenate kinase: G8D99_03030.
2. D-4'-Phosphopantothenate => (R)-4'-Phosphopantothenoyl-L-cysteine. CTP + D-4'-Phosphopantothenate + L-Cysteine <=> CMP + Diphosphate + (R)-4'-Phosphopantothenoyl-L-cysteine (R04231, EC 6.3.2.5). Catalysed by phosphopantothenoylcysteine decarboxylase / phosphopantothenate---cysteine ligase: coaBC (G8D99_02320).
3. (R)-4'-Phosphopantothenoyl-L-cysteine => Pantetheine 4'-phosphate. (R)-4'-Phosphopantothenoyl-L-cysteine <=> Pantetheine 4'-phosphate + CO2 (R03269, EC 4.1.1.36). Catalysed by phosphopantothenoylcysteine decarboxylase / phosphopantothenate---cysteine ligase: coaBC.
4. Pantetheine 4'-phosphate => Dephospho-CoA. ATP + Pantetheine 4'-phosphate <=> Diphosphate + Dephospho-CoA (R03035, EC 2.7.7.3). Catalysed by pantetheine-phosphate adenylyltransferase: coaD (G8D99_11135).
5. Dephospho-CoA => CoA. ATP + Dephospho-CoA <=> ADP + CoA (R00130, EC 2.7.1.24). Catalysed by dephospho-CoA kinase: G8D99_13945.

## Reaction sequence 5
1. IMP => N6-(1,2-Dicarboxyethyl)-AMP. GTP + IMP + L-Aspartate <=> GDP + Orthophosphate + N6-(1,2-Dicarboxyethyl)-AMP (R01135, EC 6.3.4.4). Catalysed by adenylosuccinate synthase: G8D99_05240.
2. N6-(1,2-Dicarboxyethyl)-AMP => AMP. N6-(1,2-Dicarboxyethyl)-AMP <=> Fumarate + AMP (R01083, EC 4.3.2.2). Catalysed by adenylosuccinate lyase: purB (G8D99_04985).
3. AMP => ADP. ATP + AMP <=> 2 ADP (R00127, EC 2.7.4.3). Catalysed by adenylate kinase: adk (G8D99_10965).
4. ADP => ATP. ATP + NDP <=> ADP + Nucleoside triphosphate (R00331, EC 2.7.4.6). Catalysed by nucleoside-diphosphate kinase: ndk.

## Reaction sequence 6
1. Octanoyl-[acp] => [Lipoyl-carrier protein E2]-N6-octanoyl-L-lysine. Octanoyl-[acp] + Lipoyl-carrier protein E2 <=> [Lipoyl-carrier protein E2]-N6-octanoyl-L-lysine + Acyl-carrier protein (R12427, EC 2.3.1.181). Catalysed by lipoyl(octanoyl) transferase: lipB (G8D99_11280).
2. [Lipoyl-carrier protein E2]-N6-octanoyl-L-lysine => Enzyme N6-(dihydrolipoyl)lysine. [Lipoyl-carrier protein E2]-N6-octanoyl-L-lysine + [Fe-S] cluster scaffold protein carrying a [4Fe-4S]2+ cluster + 2 S-Adenosyl-L-methionine + 2 Reduced [2Fe-2S] ferredoxin + 8 H+ <=> Enzyme N6-(dihydrolipoyl)lysine + [Fe-S] cluster scaffold protein + 2 Hydrogen sulfide + 4 Fe2+ + 2 L-Methionine + 2 5'-Deoxyadenosine + 2 Oxidized [2Fe-2S] ferredoxin (R12423, EC 2.8.1.8). Catalysed by lipoyl synthase: lipA (G8D99_04740).
3. From the substrate of step 1: Octanoyl-[acp] => [Glycine cleavage system H]-N6-octanoyl-L-lysine. Octanoyl-[acp] + Glycine cleavage system H <=> [Glycine cleavage system H]-N6-octanoyl-L-lysine + Acyl-carrier protein (R12428, EC 2.3.1.181). Catalysed by lipoyl(octanoyl) transferase: lipB.
4. [Glycine cleavage system H]-N6-octanoyl-L-lysine => Dihydrolipoylprotein. [Glycine cleavage system H]-N6-octanoyl-L-lysine + [Fe-S] cluster scaffold protein carrying a [4Fe-4S]2+ cluster + 2 S-Adenosyl-L-methionine + 2 Reduced [2Fe-2S] ferredoxin + 8 H+ <=> Dihydrolipoylprotein + [Fe-S] cluster scaffold protein + 2 Hydrogen sulfide + 4 Fe2+ + 2 L-Methionine + 2 5'-Deoxyadenosine + 2 Oxidized [2Fe-2S] ferredoxin (R12424, EC 2.8.1.8). Catalysed by lipoyl synthase: lipA.

## Reaction sequence 7
1. L-Glutamate => gamma-L-Glutamyl-L-cysteine. ATP + L-Glutamate + L-Cysteine <=> ADP + Orthophosphate + gamma-L-Glutamyl-L-cysteine (R00894, EC 6.3.2.2). Catalysed by glutamate---cysteine ligase: G8D99_00580.
2. gamma-L-Glutamyl-L-cysteine => Glutathione. ATP + gamma-L-Glutamyl-L-cysteine + Glycine <=> ADP + Orthophosphate + Glutathione (R00497, EC 6.3.2.3). Catalysed by glutathione synthase: gshB (G8D99_00750).

## Reaction sequence 8 (genes listed for only part of it)
1. Malonyl-[acyl-carrier protein] => Malonyl-[acp] methyl ester. Reaction R09543. No gene is listed for this step.
2. Malonyl-[acp] methyl ester => 3-Ketoglutaryl-[acp] methyl ester. Malonyl-[acp] methyl ester + Malonyl-[acyl-carrier protein] <=> 3-Ketoglutaryl-[acp] methyl ester + CO2 + Acyl-carrier protein (R10115, EC 2.3.1.41). Catalysed by 3-oxoacyl-[acyl-carrier-protein] synthase I: G8D99_11950.
3. 3-Ketoglutaryl-[acp] methyl ester => 3-Hydroxyglutaryl-[acp] methyl ester. 3-Ketoglutaryl-[acp] methyl ester + NADPH + H+ <=> 3-Hydroxyglutaryl-[acp] methyl ester + NADP+ (R10116, EC 1.1.1.100). Catalysed by 3-oxoacyl-[acyl-carrier protein] reductase: fabG (G8D99_03150), G8D99_09290.
4. 3-Hydroxyglutaryl-[acp] methyl ester => Enoylglutaryl-[acp] methyl ester. 3-Hydroxyglutaryl-[acp] methyl ester <=> Enoylglutaryl-[acp] methyl ester + H2O (R10117, EC 4.2.1.59). Catalysed by 3-hydroxyacyl-[acyl-carrier-protein] dehydratase: fabZ (G8D99_07100).
5. Enoylglutaryl-[acp] methyl ester => Glutaryl-[acp] methyl ester. Enoylglutaryl-[acp] methyl ester + NADPH + H+ <=> Glutaryl-[acp] methyl ester + NADP+ (R10118, EC 1.3.1.10). Catalysed by enoyl-[acyl-carrier protein] reductase I: G8D99_02360.
6. Glutaryl-[acp] methyl ester => 3-Ketopimeloyl-[acp] methyl ester. Glutaryl-[acp] methyl ester + Malonyl-[acyl-carrier protein] <=> 3-Ketopimeloyl-[acp] methyl ester + CO2 + Acyl-carrier protein (R10119, EC 2.3.1.41). Catalysed by 3-oxoacyl-[acyl-carrier-protein] synthase I: G8D99_11950.
7. 3-Ketopimeloyl-[acp] methyl ester => 3-Hydroxypimeloyl-[acp] methyl ester. 3-Ketopimeloyl-[acp] methyl ester + NADPH + H+ <=> 3-Hydroxypimeloyl-[acp] methyl ester + NADP+ (R10120, EC 1.1.1.100). Catalysed by 3-oxoacyl-[acyl-carrier protein] reductase: fabG, G8D99_09290.
8. 3-Hydroxypimeloyl-[acp] methyl ester => Enoylpimeloyl-[acp] methyl ester. 3-Hydroxypimeloyl-[acp] methyl ester <=> Enoylpimeloyl-[acp] methyl ester + H2O (R10121, EC 4.2.1.59). Catalysed by 3-hydroxyacyl-[acyl-carrier-protein] dehydratase: fabZ.
9. Enoylpimeloyl-[acp] methyl ester => Pimeloyl-[acyl-carrier protein] methyl ester. Enoylpimeloyl-[acp] methyl ester + NADPH + H+ <=> Pimeloyl-[acyl-carrier protein] methyl ester + NADP+ (R10122, EC 1.3.1.10). Catalysed by enoyl-[acyl-carrier protein] reductase I: G8D99_02360.
10. Pimeloyl-[acyl-carrier protein] methyl ester => Pimeloyl-[acyl-carrier protein]. Pimeloyl-[acyl-carrier protein] methyl ester + H2O <=> Pimeloyl-[acyl-carrier protein] + Methanol (R09725, EC 3.1.1.85). Catalysed by pimeloyl-[acyl-carrier protein] methyl ester esterase: G8D99_03095.

## Reaction sequence 9 (genes listed for only part of it)
1. GTP => 2,5-Diamino-6-(5-phospho-D-ribosylamino)pyrimidin-4(3H)-one. GTP + 4 H2O <=> Formate + 2,5-Diamino-6-(5-phospho-D-ribosylamino)pyrimidin-4(3H)-one + 2 Orthophosphate (R00425, EC 3.5.4.25). Catalysed by GTP cyclohydrolase II: ribA (G8D99_01735); 3,4-dihydroxy 2-butanone 4-phosphate synthase / GTP cyclohydrolase II: ribB (G8D99_00440).
2. 2,5-Diamino-6-(5-phospho-D-ribosylamino)pyrimidin-4(3H)-one => 5-Amino-6-(5'-phosphoribosylamino)uracil. 2,5-Diamino-6-(5-phospho-D-ribosylamino)pyrimidin-4(3H)-one + H2O <=> 5-Amino-6-(5'-phosphoribosylamino)uracil + Ammonia (R03459, EC 3.5.4.26). Catalysed by diaminohydroxyphosphoribosylaminopyrimidine deaminase / 5-amino-6-(5-phosphoribosylamino)uracil reductase: ribD (G8D99_14470).
3. 5-Amino-6-(5'-phosphoribosylamino)uracil => 5-Amino-6-(5'-phospho-D-ribitylamino)uracil. 5-Amino-6-(5'-phospho-D-ribitylamino)uracil + NADP+ <=> 5-Amino-6-(5'-phosphoribosylamino)uracil + NADPH + H+ (R03458, EC 1.1.1.193). Catalysed by diaminohydroxyphosphoribosylaminopyrimidine deaminase / 5-amino-6-(5-phosphoribosylamino)uracil reductase: ribD.
4. 5-Amino-6-(5'-phospho-D-ribitylamino)uracil => 5-Amino-6-(1-D-ribitylamino)uracil. Reaction R07280. No gene is listed for this step.
5. New starting compound: D-Ribulose 5-phosphate => L-3,4-Dihydroxybutan-2-one 4-phosphate. D-Ribulose 5-phosphate <=> L-3,4-Dihydroxybutan-2-one 4-phosphate + Formate (R07281, EC 4.1.99.12). Catalysed by 3,4-dihydroxy 2-butanone 4-phosphate synthase / GTP cyclohydrolase II: ribB.
6. 5-Amino-6-(1-D-ribitylamino)uracil + L-3,4-Dihydroxybutan-2-one 4-phosphate => 6,7-Dimethyl-8-(D-ribityl)lumazine. 5-Amino-6-(1-D-ribitylamino)uracil + L-3,4-Dihydroxybutan-2-one 4-phosphate <=> 6,7-Dimethyl-8-(D-ribityl)lumazine + 2 H2O + Orthophosphate (R04457, EC 2.5.1.78). Catalysed by 6,7-dimethyl-8-ribityllumazine synthase: ribE (G8D99_00435).
7. 6,7-Dimethyl-8-(D-ribityl)lumazine => Riboflavin. 2 6,7-Dimethyl-8-(D-ribityl)lumazine <=> Riboflavin + 5-Amino-6-(1-D-ribitylamino)uracil (R00066, EC 2.5.1.9). Catalysed by riboflavin synthase: G8D99_01375, G8D99_14460.
8. Riboflavin => FMN. ATP + Riboflavin <=> ADP + FMN (R00549, EC 2.7.1.26). Catalysed by riboflavin kinase / FMN adenylyltransferase: ribF (G8D99_00240).
9. FMN => FAD. ATP + FMN <=> Diphosphate + FAD (R00161, EC 2.7.7.2). Catalysed by riboflavin kinase / FMN adenylyltransferase: ribF.

## Reaction sequence 10 (genes listed for only part of it)
1. Chorismate <=> 4-Hydroxybenzoate. 4-Hydroxybenzoate + Pyruvate <=> Chorismate (R01302, EC 4.1.3.40). Catalysed by chorismate lyase: G8D99_04410.
2. 4-Hydroxybenzoate + all-trans-Polyprenyl diphosphate => 4-Hydroxy-3-polyprenylbenzoate. all-trans-Polyprenyl diphosphate + 4-Hydroxybenzoate <=> 4-Hydroxy-3-polyprenylbenzoate + Diphosphate (R05000, EC 2.5.1.39). Catalysed by 4-hydroxybenzoate polyprenyltransferase: ubiA (G8D99_04415).
3. 4-Hydroxy-3-polyprenylbenzoate => 2-Polyprenylphenol. Reaction R04985. No gene is listed for this step.
4. 2-Polyprenylphenol => 2-Polyprenyl-6-hydroxyphenol. 2-Polyprenylphenol + NADPH + H+ + Oxygen <=> 2-Polyprenyl-6-hydroxyphenol + NADP+ + H2O (R08768, EC 1.14.13.240). Catalysed by 2-polyprenylphenol 6-hydroxylase: G8D99_10790.
5. 2-Polyprenyl-6-hydroxyphenol => 2-Polyprenyl-6-methoxyphenol. 2-Polyprenyl-6-hydroxyphenol + S-Adenosyl-L-methionine <=> 2-Polyprenyl-6-methoxyphenol + S-Adenosyl-L-homocysteine (R08769, EC 2.1.1.222). Catalysed by 2-polyprenyl-6-hydroxyphenyl methylase / 3-demethylubiquinone-9 3-methyltransferase: ubiG (G8D99_15190).
6. 2-Polyprenyl-6-methoxyphenol => 2-Methoxy-6-all-trans-polyprenyl-1,4-benzoquinol. 2-Polyprenyl-6-methoxyphenol + Oxygen <=> 2-Methoxy-6-all-trans-polyprenyl-1,4-benzoquinol + H2O (R12658, EC 1.14.13.-). Catalysed by 2-octaprenyl-6-methoxyphenol hydroxylase: ubiH (G8D99_10795).
7. 2-Methoxy-6-all-trans-polyprenyl-1,4-benzoquinol => 5-Methoxy-2-methyl-3-(all-trans-polyprenyl)benzene-1,4-diol. S-Adenosyl-L-methionine + 2-Methoxy-6-all-trans-polyprenyl-1,4-benzoquinol <=> S-Adenosyl-L-homocysteine + 5-Methoxy-2-methyl-3-(all-trans-polyprenyl)benzene-1,4-diol (R09737, EC 2.1.1.201). Catalysed by demethylmenaquinone methyltransferase / 2-methoxy-6-polyprenyl-1,4-benzoquinol methylase: ubiE (G8D99_01445).
8. 5-Methoxy-2-methyl-3-(all-trans-polyprenyl)benzene-1,4-diol => 3-Demethylubiquinol. 5-Methoxy-2-methyl-3-(all-trans-polyprenyl)benzene-1,4-diol + Reduced acceptor + Oxygen <=> 3-Demethylubiquinol + Acceptor + H2O (R12067, EC 1.14.99.60). Catalysed by 3-demethoxyubiquinol 3-hydroxylase: coq7 (G8D99_05825).
9. 3-Demethylubiquinol => Ubiquinol. S-Adenosyl-L-methionine + 3-Demethylubiquinol <=> S-Adenosyl-L-homocysteine + Ubiquinol (R12657, EC 2.1.1.64). Catalysed by 2-polyprenyl-6-hydroxyphenyl methylase / 3-demethylubiquinone-9 3-methyltransferase: ubiG.

## Reaction sequence 11 (genes listed for only part of it)
1. Cob(II)yrinate a,c diamide => Adenosyl cobyrinate a,c diamide. 2 ATP + 2 Cob(II)yrinate a,c diamide + [Reduced NADPH---hemoprotein reductase] <=> 2 Triphosphate + 2 Adenosyl cobyrinate a,c diamide + [Oxidized NADPH---hemoprotein reductase] (R12184, EC 2.5.1.17). Catalysed by cob(I)alamin adenosyltransferase: G8D99_02745.
2. Adenosyl cobyrinate a,c diamide => Adenosyl cobyrinate hexaamide. Reaction R05225. No gene is listed for this step.
3. Adenosyl cobyrinate hexaamide => Adenosyl cobinamide. Reaction R07302. No gene is listed for this step.
4. Adenosyl cobinamide => Adenosyl cobinamide phosphate. Adenosyl cobinamide + ATP <=> Adenosyl cobinamide phosphate + ADP (R05221, EC 2.7.1.156). Catalysed by adenosylcobinamide kinase / adenosylcobinamide-phosphate guanylyltransferase: cobU (G8D99_08965). Alternatively: Adenosyl cobinamide + GTP <=> Adenosyl cobinamide phosphate + GDP (R06558, EC 2.7.1.156). Catalysed by adenosylcobinamide kinase / adenosylcobinamide-phosphate guanylyltransferase: cobU.
5. Adenosyl cobinamide phosphate => Adenosine-GDP-cobinamide. Adenosyl cobinamide phosphate + GTP <=> Adenosine-GDP-cobinamide + Diphosphate (R05222, EC 2.7.7.62). Catalysed by adenosylcobinamide kinase / adenosylcobinamide-phosphate guanylyltransferase: cobU.
6. New starting compound: Dimethylbenzimidazole => N1-(5-Phospho-alpha-D-ribosyl)-5,6-dimethylbenzimidazole. Nicotinate D-ribonucleotide + Dimethylbenzimidazole <=> Nicotinate + N1-(5-Phospho-alpha-D-ribosyl)-5,6-dimethylbenzimidazole + H+ (R04148, EC 2.4.2.21). Catalysed by nicotinate-nucleotide--dimethylbenzimidazole phosphoribosyltransferase: cobT (G8D99_08960).
7. N1-(5-Phospho-alpha-D-ribosyl)-5,6-dimethylbenzimidazole => alpha-Ribazole. N1-(5-Phospho-alpha-D-ribosyl)-5,6-dimethylbenzimidazole + H2O <=> alpha-Ribazole + Orthophosphate (R04594, EC 3.1.3.73). Catalysed by alpha-ribazole phosphatase: G8D99_08955.
8. Adenosine-GDP-cobinamide + alpha-Ribazole => Cobamide coenzyme. Cobamide coenzyme + GMP <=> Adenosine-GDP-cobinamide + alpha-Ribazole (R05223, EC 2.7.8.26). Catalysed by adenosylcobinamide-GDP ribazoletransferase: G8D99_08950.

## Reaction sequence 12 (genes listed for only part of it)
1. GTP => 2,5-Diamino-6-(5-phospho-D-ribosylamino)pyrimidin-4(3H)-one. Reaction R00425 (ribA, ribB), as in step 1 of reaction sequence 9.
2. 2,5-Diamino-6-(5-phospho-D-ribosylamino)pyrimidin-4(3H)-one => Dihydroneopterin phosphate. Reaction R11072. No gene is listed for this step.
3. Dihydroneopterin phosphate => 7,8-Dihydroneopterin. Reaction R04621. No gene is listed for this step.
4. 7,8-Dihydroneopterin => 6-(Hydroxymethyl)-7,8-dihydropterin. 7,8-Dihydroneopterin <=> Glycolaldehyde + 6-(Hydroxymethyl)-7,8-dihydropterin (R03504, EC 4.1.2.25). Catalysed by 7,8-dihydroneopterin aldolase/epimerase/oxygenase: folB (G8D99_05810).
5. 6-(Hydroxymethyl)-7,8-dihydropterin => 6-Hydroxymethyl-7,8-dihydropterin diphosphate. ATP + 6-(Hydroxymethyl)-7,8-dihydropterin <=> AMP + 6-Hydroxymethyl-7,8-dihydropterin diphosphate (R03503, EC 2.7.6.3). Catalysed by 2-amino-4-hydroxy-6-hydroxymethyldihydropteridine diphosphokinase: G8D99_05815, folK (G8D99_12730).
6. From the product of step 4: 6-(Hydroxymethyl)-7,8-dihydropterin => Dihydropteroate. 6-(Hydroxymethyl)-7,8-dihydropterin + 4-Aminobenzoate <=> Dihydropteroate + H2O (R03066, EC 2.5.1.15). Catalysed by dihydropteroate synthase: folP (G8D99_04160).
7. From the product of step 5: 6-Hydroxymethyl-7,8-dihydropterin diphosphate => Dihydropteroate. 6-Hydroxymethyl-7,8-dihydropterin diphosphate + 4-Aminobenzoate <=> Diphosphate + Dihydropteroate (R03067, EC 2.5.1.15). Catalysed by dihydropteroate synthase: folP.
8. Dihydropteroate => Dihydrofolate. ATP + Dihydropteroate + L-Glutamate <=> ADP + Orthophosphate + Dihydrofolate (R02237, EC 6.3.2.12, 6.3.2.17). Catalysed by dihydrofolate synthase / folylpolyglutamate synthase: folC (G8D99_12270).
9. Dihydrofolate <=> Tetrahydrofolate. Tetrahydrofolate + NAD+ <=> Dihydrofolate + NADH + H+ (R00936, EC 1.5.1.3). Catalysed by dihydrofolate reductase: G8D99_13045. Alternatively: Tetrahydrofolate + NADP+ <=> Dihydrofolate + NADPH + H+ (R00939, EC 1.5.1.3). Catalysed by dihydrofolate reductase: G8D99_13045.

## Reaction sequence 13
1. L-Glutamine => Carbamoyl phosphate. 2 ATP + L-Glutamine + HCO3- + H2O <=> 2 ADP + Orthophosphate + L-Glutamate + Carbamoyl phosphate (R00575, EC 6.3.5.5). Catalysed by carbamoyl-phosphate synthase large subunit: carB (G8D99_04125); carbamoyl-phosphate synthase small subunit: carA (G8D99_04130).
2. Carbamoyl phosphate => N-Carbamoyl-L-aspartate. Carbamoyl phosphate + L-Aspartate <=> Orthophosphate + N-Carbamoyl-L-aspartate (R01397, EC 2.1.3.2). Catalysed by aspartate carbamoyltransferase catalytic subunit: G8D99_05310.
3. N-Carbamoyl-L-aspartate => (S)-Dihydroorotate. (S)-Dihydroorotate + H2O <=> N-Carbamoyl-L-aspartate (R01993, EC 3.5.2.3). Catalysed by dihydroorotase: pyrC (G8D99_04605), G8D99_05315.
4. (S)-Dihydroorotate => Orotate. (S)-Dihydroorotate + Quinone <=> Orotate + Hydroquinone (R01868, EC 1.3.5.2). Catalysed by dihydroorotate dehydrogenase: G8D99_05415.
5. Orotate + 5-Phospho-alpha-D-ribose 1-diphosphate => Orotidine 5'-phosphate. Orotidine 5'-phosphate + Diphosphate <=> Orotate + 5-Phospho-alpha-D-ribose 1-diphosphate (R01870, EC 2.4.2.10). Catalysed by orotate phosphoribosyltransferase: pyrE (G8D99_00735).
6. Orotidine 5'-phosphate => UMP. Orotidine 5'-phosphate <=> UMP + CO2 (R00965, EC 4.1.1.23). Catalysed by orotidine-5'-phosphate decarboxylase: pyrF (G8D99_06105).

## Reaction sequence 14 (genes listed for only part of it)
1. D-Erythrose 4-phosphate <=> 4-Phospho-D-erythronate. Reaction R01825. No gene is listed for this step.
2. 4-Phospho-D-erythronate <=> 2-Oxo-3-hydroxy-4-phosphobutanoate. 4-Phospho-D-erythronate + NAD+ <=> 2-Oxo-3-hydroxy-4-phosphobutanoate + NADH + H+ (R04210, EC 1.1.1.290). Catalysed by erythronate-4-phosphate dehydrogenase: G8D99_04680.
3. 2-Oxo-3-hydroxy-4-phosphobutanoate <=> O-Phospho-4-hydroxy-L-threonine. O-Phospho-4-hydroxy-L-threonine + 2-Oxoglutarate <=> 2-Oxo-3-hydroxy-4-phosphobutanoate + L-Glutamate (R05085, EC 2.6.1.52). Catalysed by phosphoserine aminotransferase: serC (G8D99_04580).
4. O-Phospho-4-hydroxy-L-threonine => 2-Amino-3-oxo-4-phosphonooxybutyrate. O-Phospho-4-hydroxy-L-threonine + NAD+ <=> 2-Amino-3-oxo-4-phosphonooxybutyrate + NADH + H+ (R05681, EC 1.1.1.262). Catalysed by 4-hydroxythreonine-4-phosphate dehydrogenase: pdxA (G8D99_12420).
5. 2-Amino-3-oxo-4-phosphonooxybutyrate => 3-Amino-2-oxopropyl phosphate. 2-Amino-3-oxo-4-phosphonooxybutyrate <=> 3-Amino-2-oxopropyl phosphate + CO2 (R07406, EC 1.1.1.262). Catalysed by 4-hydroxythreonine-4-phosphate dehydrogenase: pdxA.
6. 3-Amino-2-oxopropyl phosphate => Pyridoxine phosphate. 3-Amino-2-oxopropyl phosphate + 1-Deoxy-D-xylulose 5-phosphate <=> Pyridoxine phosphate + Orthophosphate + 2 H2O (R05838, EC 2.6.99.2). Catalysed by pyridoxine 5-phosphate synthase: pdxJ (G8D99_10000).
7. Pyridoxine phosphate => Pyridoxal phosphate. Pyridoxine phosphate + Oxygen <=> Hydrogen peroxide + Pyridoxal phosphate (R00278, EC 1.4.3.5). Catalysed by pyridoxamine 5'-phosphate oxidase: pdxH (G8D99_00840).

## Reaction sequence 15 (genes listed for only part of it)
1. Sulfur-carrier protein => Adenylyl-[sulfur-carrier protein]. Reaction R07459. No gene is listed for this step.
2. Adenylyl-[sulfur-carrier protein] => Thiocarboxy-[sulfur-carrier protein]. Reaction R07461. No gene is listed for this step.
3. New starting compound: Glycine => Iminoglycine. Glycine + Oxygen <=> Iminoglycine + Hydrogen peroxide (R07463, EC 1.4.3.19). Catalysed by glycine oxidase: thiO (G8D99_11750).
4. 1-Deoxy-D-xylulose 5-phosphate + Iminoglycine + Thiocarboxy-[sulfur-carrier protein] => 2-[(2R,5Z)-2-Carboxy-4-methylthiazol-5(2H)-ylidene]ethyl phosphate. 1-Deoxy-D-xylulose 5-phosphate + Iminoglycine + Thiocarboxy-[sulfur-carrier protein] <=> 2-[(2R,5Z)-2-Carboxy-4-methylthiazol-5(2H)-ylidene]ethyl phosphate + Sulfur-carrier protein + 2 H2O (R10247, EC 2.8.1.10). Catalysed by thiazole synthase: G8D99_05350.
5. 2-[(2R,5Z)-2-Carboxy-4-methylthiazol-5(2H)-ylidene]ethyl phosphate => 2-(2-Carboxy-4-methylthiazol-5-yl)ethyl phosphate. Reaction R09977. No gene is listed for this step.
6. New starting compound: Aminoimidazole ribotide => 4-Amino-2-methyl-5-(phosphooxymethyl)pyrimidine. Aminoimidazole ribotide + S-Adenosyl-L-methionine <=> 4-Amino-2-methyl-5-(phosphooxymethyl)pyrimidine + 5'-Deoxyadenosine + L-Methionine + Formate + CO (R03472, EC 4.1.99.17). Catalysed by phosphomethylpyrimidine synthase: thiC (G8D99_14325).
7. 4-Amino-2-methyl-5-(phosphooxymethyl)pyrimidine => 4-Amino-5-hydroxymethyl-2-methylpyrimidine diphosphate. ATP + 4-Amino-2-methyl-5-(phosphooxymethyl)pyrimidine <=> ADP + 4-Amino-5-hydroxymethyl-2-methylpyrimidine diphosphate (R04509, EC 2.7.4.7). Catalysed by hydroxymethylpyrimidine/phosphomethylpyrimidine kinase: G8D99_11975.
8. 4-Amino-5-hydroxymethyl-2-methylpyrimidine diphosphate + 2-(2-Carboxy-4-methylthiazol-5-yl)ethyl phosphate => Thiamin monophosphate. 4-Amino-5-hydroxymethyl-2-methylpyrimidine diphosphate + 2-(2-Carboxy-4-methylthiazol-5-yl)ethyl phosphate <=> Thiamin monophosphate + Diphosphate + CO2 (R10712, EC 2.5.1.3). Catalysed by thiamine-phosphate pyrophosphorylase: G8D99_10305.
9. Thiamin monophosphate => Thiamin diphosphate. ATP + Thiamin monophosphate <=> ADP + Thiamin diphosphate (R00617, EC 2.7.4.16). Catalysed by thiamine-monophosphate kinase: thiL (G8D99_00425).

## Reaction sequence 16 (genes listed for only part of it)
1. L-Aspartate => Iminoaspartate. L-Aspartate + Oxygen <=> Iminoaspartate + Hydrogen peroxide (R00481, EC 1.4.3.16). Catalysed by L-aspartate oxidase: nadB (G8D99_10050).
2. Iminoaspartate => Quinolinate. Quinolinate + 2 H2O + Orthophosphate <=> Iminoaspartate + Glycerone phosphate (R04292, EC 2.5.1.72). Catalysed by quinolinate synthase: nadA (G8D99_12230).
3. Quinolinate => Nicotinate D-ribonucleotide. Nicotinate D-ribonucleotide + Diphosphate + CO2 <=> Quinolinate + 5-Phospho-alpha-D-ribose 1-diphosphate (R03348, EC 2.4.2.19). Catalysed by nicotinate-nucleotide pyrophosphorylase (carboxylating): G8D99_15150.
4. Nicotinate D-ribonucleotide => Deamino-NAD+. Reaction R03005. No gene is listed for this step.
5. Deamino-NAD+ => NAD+. ATP + Deamino-NAD+ + L-Glutamine + H2O <=> AMP + Diphosphate + NAD+ + L-Glutamate (R00257, EC 6.3.5.1). Catalysed by NAD+ synthase (glutamine-hydrolysing): G8D99_11100.

## Reaction sequence 17 (genes listed for only part of it)
1. L-Valine <=> 3-Methyl-2-oxobutanoic acid. L-Valine + 2-Oxoglutarate <=> 3-Methyl-2-oxobutanoic acid + L-Glutamate (R01214, EC 2.6.1.42). Catalysed by branched-chain amino acid aminotransferase: G8D99_02595.
2. 3-Methyl-2-oxobutanoic acid => 2-Dehydropantoate. 5,10-Methylenetetrahydrofolate + 3-Methyl-2-oxobutanoic acid + H2O <=> Tetrahydrofolate + 2-Dehydropantoate (R01226, EC 2.1.2.11). Catalysed by 3-methyl-2-oxobutanoate hydroxymethyltransferase: panB (G8D99_12725).
3. 2-Dehydropantoate => (R)-Pantoate. Reaction R02472. No gene is listed for this step.
4. New starting compound: L-Aspartate => beta-Alanine. L-Aspartate <=> beta-Alanine + CO2 (R00489, EC 4.1.1.11). Catalysed by aspartate 1-decarboxylase: G8D99_11235.
5. (R)-Pantoate + beta-Alanine => Pantothenate. ATP + (R)-Pantoate + beta-Alanine <=> AMP + Diphosphate + Pantothenate (R02473, EC 6.3.2.1). Catalysed by pantoate--beta-alanine ligase: G8D99_12720.

## Reaction sequence 18 (genes listed for only part of it)
1. GTP => (8S)-3',8-Cyclo-7,8-dihydroguanosine 5'-triphosphate. GTP + S-Adenosyl-L-methionine + Reduced acceptor <=> (8S)-3',8-Cyclo-7,8-dihydroguanosine 5'-triphosphate + 5'-Deoxyadenosine + L-Methionine + Acceptor (R09394, EC 4.1.99.22). Catalysed by GTP 3',8-cyclase: moaA (G8D99_08305).
2. (8S)-3',8-Cyclo-7,8-dihydroguanosine 5'-triphosphate => Precursor Z. (8S)-3',8-Cyclo-7,8-dihydroguanosine 5'-triphosphate + H2O <=> Precursor Z + Diphosphate (R11372, EC 4.6.1.17). Catalysed by cyclic pyranopterin monophosphate synthase: G8D99_08290.
3. Precursor Z => Molybdopterin. Precursor Z + 2 Thiocarboxy-[sulfur-carrier protein] <=> Molybdopterin + 2 Sulfur-carrier protein (R09395, EC 2.8.1.12). Catalysed by molybdopterin synthase catalytic subunit: G8D99_08295.
4. Molybdopterin => Adenylated molybdopterin. Reaction R09726. No gene is listed for this step.
5. Adenylated molybdopterin => Molybdoenzyme molybdenum cofactor. Adenylated molybdopterin + Molybdate <=> Molybdoenzyme molybdenum cofactor + AMP + H2O (R09735, EC 2.10.1.1). Catalysed by molybdopterin molybdotransferase: G8D99_08285.

## Reaction sequence 19 (genes listed for only part of it)
1. Tetrahydrofolate => 5,10-Methylenetetrahydrofolate. 5,10-Methylenetetrahydrofolate + Glycine + H2O <=> Tetrahydrofolate + L-Serine (R00945, EC 2.1.2.1). Catalysed by glycine hydroxymethyltransferase: G8D99_04880.
2. 5,10-Methylenetetrahydrofolate <=> 5,10-Methenyltetrahydrofolate. 5,10-Methylenetetrahydrofolate + NADP+ <=> 5,10-Methenyltetrahydrofolate + NADPH (R01220, EC 1.5.1.5). Catalysed by methylenetetrahydrofolate dehydrogenase (NADP+) / methenyltetrahydrofolate cyclohydrolase: folD (G8D99_04195).
3. 5,10-Methenyltetrahydrofolate <=> 10-Formyltetrahydrofolate. 5,10-Methenyltetrahydrofolate + H2O <=> 10-Formyltetrahydrofolate + H+ (R01655, EC 3.5.4.9). Catalysed by methylenetetrahydrofolate dehydrogenase (NADP+) / methenyltetrahydrofolate cyclohydrolase: folD.
4. 10-Formyltetrahydrofolate => Tetrahydrofolate. Reaction R00943. No gene is listed for this step.

## Further reactions
Demethylmenaquinol => Menaquinol. Demethylmenaquinol + S-Adenosyl-L-methionine <=> Menaquinol + S-Adenosyl-L-homocysteine (R09736, EC 2.1.1.163). Catalysed by demethylmenaquinone methyltransferase / 2-methoxy-6-polyprenyl-1,4-benzoquinol methylase: ubiE.
Coproporphyrin III => Fe-coproporphyrin III. Fe-coproporphyrin III + 2 H+ <=> Coproporphyrin III + Fe2+ (R11329, EC 4.99.1.9). Catalysed by protoporphyrin/coproporphyrin ferrochelatase: hemH.
D-Glucose 1-phosphate => UDP-glucose. UTP + D-Glucose 1-phosphate <=> Diphosphate + UDP-glucose (R00289, EC 2.7.7.9). Catalysed by UTP--glucose-1-phosphate uridylyltransferase: galU (G8D99_14995).
UDP-glucose => UDP-glucuronate. UDP-glucose + H2O + 2 NAD+ <=> UDP-glucuronate + 2 NADH + 2 H+ (R00286, EC 1.1.1.22). Catalysed by UDPglucose 6-dehydrogenase: G8D99_14990.
3-Aminopropanal => beta-Alanine. 3-Aminopropanal + NAD+ + H2O <=> beta-Alanine + NADH + H+ (R00904, EC 1.2.1.3). Catalysed by aldehyde dehydrogenase (NAD+): G8D99_09370.
Chorismate => 4-Amino-4-deoxychorismate. Chorismate + L-Glutamine <=> 4-Amino-4-deoxychorismate + L-Glutamate (R01716, EC 2.6.1.85). Catalysed by para-aminobenzoate synthetase component I: G8D99_12105.
4-Amino-4-deoxychorismate => 4-Aminobenzoate. 4-Amino-4-deoxychorismate <=> 4-Aminobenzoate + Pyruvate (R05553, EC 4.1.3.38). Catalysed by 4-amino-4-deoxychorismate lyase: pabC (G8D99_10070).
Phylloquinone => Phylloquinol. Phylloquinone + NADH + H+ <=> Phylloquinol + NAD+ (R03816, EC 1.6.5.2). Catalysed by NAD(P)H dehydrogenase (quinone): wrbA (G8D99_02095), G8D99_11155; NAD(P)H dehydrogenase (quinone): G8D99_09900.
Heme => Heme O. Heme + H2O + trans,trans-Farnesyl diphosphate <=> Heme O + Diphosphate (R07411, EC 2.5.1.141). Catalysed by heme o synthase: cyoE (G8D99_05690).
GTP => 7,8-Dihydroneopterin 3'-triphosphate. GTP + H2O <=> 7,8-Dihydroneopterin 3'-triphosphate + Formate (R00424, EC 3.5.4.16). Catalysed by GTP cyclohydrolase IA: folE (G8D99_04345).
7,8-Dihydroneopterin 3'-triphosphate => 6-Pyruvoyltetrahydropterin. 7,8-Dihydroneopterin 3'-triphosphate <=> 6-Pyruvoyltetrahydropterin + Triphosphate (R04286, EC 4.2.3.12). Catalysed by 6-pyruvoyltetrahydropterin/6-carboxytetrahydropterin synthase: G8D99_06060.
4-Methyl-5-(2-phosphooxyethyl)thiazole + 4-Amino-5-hydroxymethyl-2-methylpyrimidine diphosphate => Thiamin monophosphate. 4-Amino-5-hydroxymethyl-2-methylpyrimidine diphosphate + 4-Methyl-5-(2-phosphooxyethyl)thiazole <=> Diphosphate + Thiamin monophosphate (R03223, EC 2.5.1.3). Catalysed by thiamine-phosphate pyrophosphorylase: G8D99_10305.
Menaquinone => Menaquinol. Menaquinone + H+ + NADH <=> Menaquinol + NAD+ (R02964, EC 1.6.5.2). Catalysed by NAD(P)H dehydrogenase (quinone): wrbA, G8D99_11155; NAD(P)H dehydrogenase (quinone): G8D99_09900.
NAD+ => NADP+. ATP + NAD+ <=> ADP + NADP+ (R00104, EC 2.7.1.23). Catalysed by NAD+ kinase: G8D99_10480.
Dihydrofolate <=> Folate. Dihydrofolate + NAD+ <=> Folate + NADH + H+ (R02235, EC 1.5.1.3). Catalysed by dihydrofolate reductase: G8D99_13045.
Folate => Tetrahydrofolate. Tetrahydrofolate + 2 NAD+ <=> Folate + 2 NADH + 2 H+ (R00937, EC 1.5.1.3). Catalysed by dihydrofolate reductase: G8D99_13045.
Tetrahydrofolate <=> THF-L-glutamate. ATP + Tetrahydrofolate + L-Glutamate <=> ADP + Orthophosphate + THF-L-glutamate (R00942, EC 6.3.2.17). Catalysed by dihydrofolate synthase / folylpolyglutamate synthase: folC.
Folate => Tetrahydrofolate. Tetrahydrofolate + 2 NADP+ <=> Folate + 2 NADPH + 2 H+ (R00940, EC 1.5.1.3). Catalysed by dihydrofolate reductase: G8D99_13045.
Dihydrofolate <=> Folate. Dihydrofolate + NADP+ <=> Folate + NADPH + H+ (R02236, EC 1.5.1.3). Catalysed by dihydrofolate reductase: G8D99_13045.
Thiamine => 5-(2-Hydroxyethyl)-4-methylthiazole + 4-Amino-5-hydroxymethyl-2-methylpyrimidine. Thiamine + H2O <=> 4-Amino-5-hydroxymethyl-2-methylpyrimidine + 5-(2-Hydroxyethyl)-4-methylthiazole + H+ (R02133, EC 3.5.99.2). Catalysed by thiaminase (transcriptional activator TenA): tenA (G8D99_00970).
4-Amino-5-hydroxymethyl-2-methylpyrimidine => 4-Amino-2-methyl-5-(phosphooxymethyl)pyrimidine. ATP + 4-Amino-5-hydroxymethyl-2-methylpyrimidine <=> ADP + 4-Amino-2-methyl-5-(phosphooxymethyl)pyrimidine (R03471, EC 2.7.1.49). Catalysed by hydroxymethylpyrimidine/phosphomethylpyrimidine kinase: G8D99_11975.
5-(2-Hydroxyethyl)-4-methylthiazole => 4-Methyl-5-(2-phosphooxyethyl)thiazole. ATP + 5-(2-Hydroxyethyl)-4-methylthiazole <=> ADP + 4-Methyl-5-(2-phosphooxyethyl)thiazole (R04448, EC 2.7.1.50). Catalysed by hydroxyethylthiazole kinase: thiM (G8D99_06740).
Enzyme N6-(dihydrolipoyl)lysine <=> Enzyme N6-(lipoyl)lysine. Enzyme N6-(dihydrolipoyl)lysine + NAD+ <=> Enzyme N6-(lipoyl)lysine + NADH + H+ (R07618, EC 1.8.1.4). Catalysed by dihydrolipoyl dehydrogenase: G8D99_02230, lpdA (G8D99_11025).
L-Methionine => S-Adenosyl-L-methionine. Orthophosphate + Diphosphate + S-Adenosyl-L-methionine <=> ATP + L-Methionine + H2O (R00177, EC 2.5.1.6). Catalysed by S-adenosylmethionine synthetase: G8D99_06630.
Nicotinamide => Nicotinate. Nicotinamide + H2O <=> Nicotinate + Ammonia (R01268, EC 3.5.1.19). Catalysed by nicotinamidase/pyrazinamidase: pncA (G8D99_00395).
Nicotinate => Nicotinate D-ribonucleotide. Nicotinate D-ribonucleotide + Diphosphate + ADP + Orthophosphate <=> Nicotinate + 5-Phospho-alpha-D-ribose 1-diphosphate + ATP + H2O + H+ (R01724, EC 6.3.4.21). Catalysed by nicotinate phosphoribosyltransferase: pncB (G8D99_00475).
Cob(I)alamin => Cobamide coenzyme. ATP + Cob(I)alamin <=> Triphosphate + Cobamide coenzyme (R01492, EC 2.5.1.17). Catalysed by cob(I)alamin adenosyltransferase: G8D99_02745.
L-Cysteine => [Enzyme]-S-sulfanylcysteine. [Enzyme]-cysteine + L-Cysteine <=> [Enzyme]-S-sulfanylcysteine + L-Alanine (R07460, EC 2.8.1.7). Catalysed by cysteine desulfurase: G8D99_06425, G8D99_07220.
7,8-Dihydrobiopterin => Tetrahydrobiopterin. Tetrahydrobiopterin + NADP+ <=> 7,8-Dihydrobiopterin + NADPH + H+ (R11765, EC 1.5.1.3). Catalysed by dihydrofolate reductase: G8D99_13045.
THF-polyglutamate <=> THF-polyglutamate. ATP + THF-polyglutamate(n) + L-Glutamate <=> ADP + Orthophosphate + THF-polyglutamate(n+1) (R04241, EC 6.3.2.17). Catalysed by dihydrofolate synthase / folylpolyglutamate synthase: folC.

Name of this pathway: Biosynthesis of cofactors - Acinetobacter lanii
KEGG pathway alj01240
Class: Pathway map

## Modules complete in this genome
Adenine ribonucleotide biosynthesis, IMP => ADP,ATP (M00049)
Pyrimidine ribonucleotide biosynthesis, UMP => UDP/UTP,CDP/CTP (M00052)
Glutathione biosynthesis, glutamate => glutathione (M00118)
Coenzyme A biosynthesis, pantothenate => CoA (M00120)
Heme biosynthesis, plants and bacteria, glutamate => heme (M00121)
Siroheme biosynthesis, glutamyl-tRNA => siroheme (M00846)
Lipoic acid biosynthesis, plants and bacteria, octanoyl-ACP => dihydrolipoyl-E2/H (M00881)
